One subsystem of M8_S152.asm1 (Gibbons-Lab/2023_cdiff_venturelli), a genome-scale metabolic model of an organism or community that the file does not name: 6 reactions.
The model file names no subsystems; reactions are grouped by the subsystem or pathway that their identifiers have in BiGG, VMH, KEGG or MetaCyc, so a group may be only a fragment of its pathway.

1. Cellulose export system
   Cellulose (n=4 repeating units) [periplasm] => Cellulose (n=4 repeating units) [extracellular space]

2. Co transport via diffusion (extracellular to periplasm)
   Carbon monoxide [extracellular space] <=> Carbon monoxide [periplasm]
   Genes: none (spontaneous)

3. Creatine transport via diffusion  extracellular to periplasm
   Creatine cytosol [extracellular space] <=> Creatine cytosol [periplasm]

4. R 3 Hydroxy acid transport diffusion C100  extracellular to periplasm
   3 hydroxydecanoic acid [periplasm] <=> 3 hydroxydecanoic acid [extracellular space]

5. R 3 Hydroxy acid transport diffusion C101  extracellular to periplasm
   3 Hydroxy 4Z decenic acid [periplasm] <=> 3 Hydroxy 4Z decenic acid [extracellular space]

6. Salmochelin S4 Fe III transport via ton system extracellular
   H+ [periplasm] + Salmochelin-S4-Fe-III [extracellular space] => H+ [cytosol] + Salmochelin-S4-Fe-III [periplasm]

Subsystem: Transport, Outer Membrane